# Nucleotide excision repair - Burkholderia pseudomallei NAU35A-3
KEGG pathway bpsa03420
Organism: Burkholderia pseudomallei NAU35A-3 (Prokaryotes > Bacteria > Betaproteobacteria > Burkholderia)
Genes are placed on KEGG's reference pathway by orthology. The organism may not use every step.
Class: Genetic Information Processing > Replication and repair

Genes
- mfd (BBU_68): transcription-repair coupling factor [K03723; EC 5.6.2.4]
- uvrA (BBU_1574): excinuclease ABC subunit [K03701]
- uvrA (BBU_3568): excinuclease ABC subunit [K03701]
- uvrB (BBU_5753): excinuclease ABC subunit [K03702]
- uvrC (BBU_3138): excinuclease ABC subunit [K03703]
